MAGs_co_1366 (ParkinsonLab/ChickenGIT_modeling): PWY-8427
Organism: an organism or community that the file does not name
25 reactions and 2 genes.

- (R)-3-Hydroxybutanoyl-[acyl-carrier protein] -> H2O + But-2-enoyl-[acyl-carrier protein] in the cytosol. (3R)-3-Hydroxybutanoyl-[acyl-carrier-protein] hydro-lyase (EC 4.2.1.59, 4.2.1.58, 4.2.1.60, 4.2.1.61), no gene assigned.
- (R)-3-Hydroxyacyl-[acyl-carrier protein] <-> H2O + But-2-enoyl-[acyl-carrier protein] in the cytosol. 3-hydroxyacyl-[acyl-carrier-protein] dehydratase (n-C4:0) (EC 4.2.1.59, 4.2.1.58, 4.2.1.60, 4.2.1.61), no gene assigned.
- D-3-Hydroxyhexanoyl-[acp] <-> H2O + (2E)-Hexenoyl-[acp] in the cytosol. (3R)-3-Hydroxybutanoyl-[acyl-carrier-protein] hydro-lyase (EC 2.3.1.85, 2.3.1.86), encoded by MAGs_co_1366_fna35_3781_4725.
- R-3-hydroxypalmitoyl-acyl-carrierprotein- <-> H2O + (2E)-Hexadecenoyl-[acp] in the cytosol. (3R)-3-Hydroxypalmitoyl-[acyl-carrier-protein] hydro-lyase (EC 2.3.1.85, 2.3.1.86), encoded by MAGs_co_1366_fna35_3781_4725.
- (R)-3-Hydroxyoctanoyl-[acyl-carrier protein] -> H2O + (2E)-Octenoyl-[acp] in the cytosol. (3R)-3-Hydroxybutanoyl-[acyl-carrier-protein] hydro-lyase (EC 2.3.1.85, 2.3.1.86), encoded by MAGs_co_1366_fna35_3781_4725.
- HMA <-> H2O + (2E)-Tetradecenoyl-[acp] in the cytosol. (3R)-3-Hydroxypalmitoyl-[acyl-carrier-protein] hydro-lyase (EC 2.3.1.85, 2.3.1.86), encoded by MAGs_co_1366_fna35_3781_4725.
- NADP + R-3-hydroxypalmitoyl-acyl-carrierprotein- <-> H+ + NADPH + 3-oxohexadecanoyl-acp in the cytosol. (3R)-3-Hydroxypalmitoyl-[acyl-carrier-protein]:NADP+ oxidoreductase (EC 1.1.1.100), encoded by MAGs_co_1366_fna35_3781_4725 or MAGs_co_1366_fna35_4748_5482.
- NADP + D-3-Hydroxyhexanoyl-[acp] <-> H+ + NADPH + 3-Oxohexanoyl-[acp] in the cytosol. (3R)-3-Hydroxyhexanoyl-[acyl-carrier-protein]:NADP+ oxidoreductase (EC 1.1.1.100), encoded by MAGs_co_1366_fna35_3781_4725 or MAGs_co_1366_fna35_4748_5482.
- H+ + NADPH + 3-oxodecanoyl-acp -> NADP + (R)-3-Hydroxydecanoyl-[acyl-carrier protein] in the cytosol. (3R)-3-Hydroxydecanoyl-[acyl-carrier-protein]:NADP+ oxidoreductase (EC 1.1.1.100), encoded by MAGs_co_1366_fna35_3781_4725 or MAGs_co_1366_fna35_4748_5482.
- (R)-3-Hydroxydecanoyl-[acyl-carrier protein] <-> H2O + (2E)-Decenoyl-[acp] in the cytosol. (3R)-3-Hydroxybutanoyl-[acyl-carrier-protein] hydro-lyase (EC 2.3.1.85, 2.3.1.86), encoded by MAGs_co_1366_fna35_3781_4725.
- NADP + (R)-3-Hydroxybutanoyl-[acyl-carrier protein] <-> H+ + NADPH + Acetoacetyl-ACP in the cytosol. (3R)-3-Hydroxybutanoyl-[acyl-carrier protein]:NADP+ oxidoreductase (EC 1.1.1.100), encoded by MAGs_co_1366_fna35_3781_4725 or MAGs_co_1366_fna35_4748_5482.
- NADP + D-3-Hydroxydodecanoyl-[acp] <-> H+ + NADPH + 3-oxododecanoyl-acp in the cytosol. (3R)-3-Hydroxydodecanoyl-[acyl-carrier-protein]:NADP+ oxidoreductase (EC 1.1.1.100), encoded by MAGs_co_1366_fna35_3781_4725 or MAGs_co_1366_fna35_4748_5482.
- NADP + (R)-3-Hydroxyoctanoyl-[acyl-carrier protein] <-> H+ + NADPH + 3-oxooctanoyl-acp in the cytosol. (3R)-3-Hydroxyoctanoyl-[acyl-carrier-protein]:NADP+ oxidoreductase (EC 1.1.1.100), encoded by MAGs_co_1366_fna35_3781_4725 or MAGs_co_1366_fna35_4748_5482.
- NADP + HMA <-> H+ + NADPH + 3-oxotetradecanoyl-acp in the cytosol. (3R)-3-Hydroxytetradecanoyl-[acyl-carrier-protein]:NADP+ oxidoreductase (EC 1.1.1.100), encoded by MAGs_co_1366_fna35_3781_4725 or MAGs_co_1366_fna35_4748_5482.
- R-3-hydroxypalmitoyl-acyl-carrierprotein- <-> H2O + 2-Hexadecenoyl-[acyl-carrier protein] in the cytosol. (3R)-3-Hydroxypalmitoyl-[acyl-carrier protein] hydro-lyase (EC 4.2.1.59, 4.2.1.58, 4.2.1.60, 4.2.1.61), no gene assigned.
- H+ + NADPH + 3-oxo-cis-dodec-5-enoyl-[acyl-carrier protein] <-> NADP + (R)-3-hydroxy-cis-dodec-5-enoyl-[acyl-carrier protein] in the cytosol. 3-oxoacyl-[acyl-carrier-protein] reductase (n-C12:1) (EC 1.1.1.100), encoded by MAGs_co_1366_fna35_4748_5482.
- (R)-3-hydroxy-cis-dodec-5-enoyl-[acyl-carrier protein] -> H2O + trans-3-cis-5-dodecenoyl-[acyl-carrier protein] in the cytosol. 3-hydroxyacyl-[acyl-carrier-protein] dehydratase (n-C12:1) (EC 4.2.1.59, 4.2.1.58, 4.2.1.60, 4.2.1.61), no gene assigned.
- H+ + NADPH + 3-oxo-cis-myristol-7-eoyl-[acyl-carrier protein] <-> NADP + (R)-3-hydroxy-cis-myristol-7-eoyl-[acyl-carrier protein] in the cytosol. 3-oxoacyl-[acyl-carrier-protein] reductase (n-C14:1) (EC 1.1.1.100), encoded by MAGs_co_1366_fna35_4748_5482.
- (R)-3-hydroxy-cis-myristol-7-eoyl-[acyl-carrier protein] -> H2O + trans-3-cis-7-myristoleoyl-[acyl-carrier protein] in the cytosol. 3-hydroxyacyl-[acyl-carrier-protein] dehydratase (n-C14:1) (EC 4.2.1.59, 4.2.1.58, 4.2.1.60, 4.2.1.61), no gene assigned.
- H+ + NADPH + 3-oxo-cis-palm-9-eoyl-[acyl-carrier protein] <-> NADP + (R)-3-hydroxy-cis-palm-9-eoyl-[acyl-carrier protein] in the cytosol. 3-oxoacyl-[acyl-carrier-protein] reductase (n-C16:1) (EC 1.1.1.100), encoded by MAGs_co_1366_fna35_4748_5482.
- (R)-3-hydroxy-cis-palm-9-eoyl-[acyl-carrier protein] -> H2O + trans-3-cis-9-palmitoleoyl-[acyl-carrier protein] in the cytosol. 3-hydroxyacyl-[acyl-carrier-protein] dehydratase (n-C16:1) (EC 4.2.1.59, 4.2.1.58, 4.2.1.60, 4.2.1.61), no gene assigned.
- H+ + NADPH + 3-Oxooctadecanoyl-[acyl-carrier protein] <-> NADP + R-3-Hydroxyoctadecanoyl-acyl-carrierprotein- in the cytosol. 3-oxoacyl-[acyl-carrier-protein] reductase (n-C18:0) (EC 1.1.1.100), encoded by MAGs_co_1366_fna35_4748_5482.
- R-3-Hydroxyoctadecanoyl-acyl-carrierprotein- -> H2O + trans-octadec-2-enoyl-[acyl-carrier protein] in the cytosol. 3-hydroxyacyl-[acyl-carrier-protein] dehydratase (n-C18:0) (EC 4.2.1.59, 4.2.1.58, 4.2.1.60, 4.2.1.61), no gene assigned.
- H+ + NADPH + 3-oxo-cis-vacc-11-enoyl-[acyl-carrier protein] <-> NADP + (R)-3-hydroxy-cis-vacc-11-enoyl-[acyl-carrier protein] in the cytosol. 3-oxoacyl-[acyl-carrier-protein] reductase (n-C18:1) (EC 1.1.1.100), encoded by MAGs_co_1366_fna35_4748_5482.
- (R)-3-hydroxy-cis-vacc-11-enoyl-[acyl-carrier protein] -> H2O + trans-3-cis-11-vacceoyl-[acyl-carrier protein] in the cytosol. 3-hydroxyacyl-[acyl-carrier-protein] dehydratase (n-C18:1) (EC 4.2.1.59, 4.2.1.58, 4.2.1.60, 4.2.1.61), no gene assigned.